One subsystem of filtered-Reactions.tbl (DriesClose/Validation-PaRMMoSaHN), a genome-scale metabolic model of an organism or community that the file does not name: 3 reactions and 4 genes.

reaction | equation | compartment | EC | gene rule | PMID
Glycolate oxidase | Glycolate + Ubiquinone-8 -> Glyoxalate + Ubiquinol-8 | cytosol | 1.1.99.14 | EGBHEG_05730 or EGBHEG_23600 | -
glyoxylate carboxy-lyase (dimerizing; tartronate-semialdehyde-forming) | H+ + 2 Glyoxalate -> CO2 + Tartronate semialdehyde | cytosol | 4.1.1.47 | EGBHEG_04425 or EGBHEG_23935 | -
Glycolate:(FAD) 2-oxidoreductase | H+ + FAD + Glycolate -> Glyoxalate + FADH2 | cytosol | 1.1.99.14 | EGBHEG_05730 or EGBHEG_23600 | -

Subsystem: glycolate and glyoxylate degradation I